iCBI665 (maranasgroup/iCTH669): Complex Alcohol Metabolism
Organism: an organism or community that the file does not name
5 reactions and 2 genes.
The model file names no subsystems; reactions are grouped by the subsystem or pathway that their identifiers have in BiGG, VMH, KEGG or MetaCyc, so a group may be only a fragment of its pathway.

reaction | equation | compartment | EC | gene rule | PMID
Aldehyde dehydrogenase isobutyl alcohol NAD | 2 methylpropanal + H plus + NADH -> Isobutyl alcohol + NAD | cytosol_0 | 1.1.1.1, 1.2.1.57 | CLO1313_RS09095_CDS_1 [CLO1313_RS09095] | -
Aldehyde dehydrogenase isobutyl alcohol NADP | 2 methylpropanal + H plus + NADPH -> Isobutyl alcohol + NADP | cytosol_0 | 1.1.1.1, 1.2.1.57 | CLO1313_RS09095_CDS_1 [CLO1313_RS09095] | -
Isobutyryl-coA reductase (NADH) | 3MOP + H plus -> 2 Methylbutanal + CO2 | cytosol_0 | 4.1.1.72 | Unknown [U] | -
Aldehyde dehydrogenase 2 methylbutanol NAD | 2 Methylbutanal + H plus + NADH -> 2 methyl 1 butanol + NAD | cytosol_0 | 1.1.1.1, 1.1.1.2 | CLO1313_RS09095_CDS_1 [CLO1313_RS09095] | -
4 Methyl 2 oxopentanoate decarboxylase | 4MOP + H plus -> 3 Methylbutanal + CO2 | cytosol_0 | 4.1.1.1 | Unknown [U] | -

Genes: CLO1313_RS09095_CDS_1, Unknown